# Pentose and glucuronate interconversions - Burkholderia multivorans ATCC BAA-247
KEGG pathway bmul00040
Organism: Burkholderia multivorans ATCC BAA-247 (Prokaryotes > Bacteria > Betaproteobacteria > Burkholderia)
The steps and any description are KEGG's general ones. This genome's genes are matched to them by orthology.
Class: Metabolism > Carbohydrate metabolism

## Reactions
* UDP-glucose <=> UDP-glucuronate. UDP-glucose + H2O + 2 NAD+ <=> UDP-glucuronate + 2 NADH + 2 H+ (R00286, EC 1.1.1.22). Catalysed by UDPglucose 6-dehydrogenase: NP80_1152, NP80_4776.
* Xylitol <=> D-Xylulose. Xylitol + NAD+ <=> D-Xylulose + NADH + H+ (R01896, EC 1.1.1.9). Catalysed by D-xylulose reductase: NP80_3465.
* D-Xylulose <=> D-Xylulose 5-phosphate. ATP + D-Xylulose <=> ADP + D-Xylulose 5-phosphate (R01639, EC 2.7.1.17). Catalysed by xylulokinase: xylB (NP80_3462), xylB (NP80_2727), NP80_2746, xylB (NP80_4408).
* Pectate => Digalacturonate. Pectate + H2O <=> Digalacturonate + Pectate (R02360, EC 3.2.1.15). Catalysed by polygalacturonase: pglA (NP80_5676).
* D-Glucose 1-phosphate => UDP-glucose. UTP + D-Glucose 1-phosphate <=> Diphosphate + UDP-glucose (R00289, EC 2.7.7.9). Catalysed by UTP--glucose-1-phosphate uridylyltransferase: galU (NP80_1521), galU (NP80_3963).
* D-Mannonate <=> 2-Dehydro-3-deoxy-D-gluconate. D-Mannonate <=> 2-Dehydro-3-deoxy-D-gluconate + H2O (R05606, EC 4.2.1.8). Catalysed by mannonate dehydratase: uxuA (NP80_4459).
* D-Xylose => D-Xylonolactone. D-Xylose + NAD+ <=> D-Xylonolactone + NADH + H+ (R01429, EC 1.1.1.175). Catalysed by D-xylose 1-dehydrogenase: NP80_660.
* D-Xylonate <=> 2-Dehydro-3-deoxy-D-xylonate. D-Xylonate <=> 2-Dehydro-3-deoxy-D-xylonate + H2O (R02429, EC 4.2.1.82). Catalysed by xylonate dehydratase: NP80_4041.
* 2,5-Dioxopentanoate => 2-Oxoglutarate. 2,5-Dioxopentanoate + NADP+ + H2O <=> 2-Oxoglutarate + NADPH + H+ (R00264, EC 1.2.1.26). Catalysed by 2,5-dioxopentanoate dehydrogenase: NP80_4165, NP80_5150.
* D-Xylose <=> D-Xylulose (R01432, EC 5.3.1.5). Catalysed by xylose isomerase: xylA (NP80_4409).
* Pectate => D-Galacturonate. Pectate + H2O <=> D-Galacturonate + Pectate (R01982, EC 3.2.1.15). Catalysed by polygalacturonase: pglA.
* D-Ribulose 5-phosphate <=> D-Xylulose 5-phosphate (R01529, EC 5.1.3.1). Catalysed by ribulose-phosphate 3-epimerase: rpe (NP80_568).
* D-Ribulose <=> D-Ribulose 5-phosphate. ATP + D-Ribulose <=> ADP + D-Ribulose 5-phosphate (R01526, EC 2.7.1.16). Catalysed by ribulokinase: NP80_4758.
* L-Ribulose <=> L-Ribulose 5-phosphate. ATP + L-Ribulose <=> ADP + L-Ribulose 5-phosphate (R02439, EC 2.7.1.16). Catalysed by ribulokinase: NP80_4758.
* D-Arabitol <=> D-Xylulose. D-Arabitol + NAD+ <=> D-Xylulose + NADH + H+ (R05604, EC 1.1.1.11). Catalysed by D-arabinitol 4-dehydrogenase: NP80_2726.
